De Novo Triacylglycerol Biosynthesis TG(i-21:0/a-25:0/i-12:0) (SMP0148452)

Organism: Mus musculus
Category: Metabolite Pathway / Metabolic

Summary:
A triglyceride (TG, triacylglycerol, TAG, or triacylglyceride) is an ester derived from glycerol and three fatty acids. Triglycerides are the main constituents of body fat in humans and other animals, as well as vegetable fat. They are also present in the blood to enable the bidirectional transference of adipose fat and blood glucose from the liver, and are a major component of human skin oils. (Wikipedia) De novo biosynthesis of triglycerides is also known as the phosphatidic acid pathway, and it is mainly associated with the liver and adipose tissue. All membrane-localized enzymes are coloured dark green in the image. First, dihydroxyacetone phosphate (or glycerone phosphate) from glycolysis is used by the cytosolic enzyme glycerol-3-phosphate dehydrogenase [NAD(+)] to synthesize sn-glycerol 3-phosphate. Second, the mitochondrial outer membrane enzyme glycerol-3-phosphate acyltransferase esterifies an acyl-group to the sn-1 position of sn-glycerol 3-phosphate to form 1-acyl-sn-glycerol 3-phosphate (lysophosphatidic acid or LPA). The next three steps are localized to the endoplasmic reticulum membrane. The enzyme 1-acyl-sn-glycerol-3-phosphate acyltransferase converts LPA into phosphatidic acid (1,2-diacyl-sn-glycerol 3-phosphate) by esterifying an acyl-group to the sn-2 position of the glycerol backbone. Next, magnesium-dependent phosphatidate phosphatase catalyzes the conversion of phosphatidic acid into diacylglycerol. Last, the enzyme diacylglycerol O-acyltransferase synthesizes triacylglycerol from diacylglycerol and a fatty acyl-CoA.

Reactions among these elements:
1. Dihydroxyacetone phosphate + NADH => Glycerol 3-phosphate + NAD; catalysed by Glycerol-3-phosphate dehydrogenase [NAD(+)], cytoplasmic (Gpd1)
2. Isoheneicosanoyl-CoA + Glycerol 3-phosphate => Coenzyme A + LysoPA(i-21:0/0:0); catalysed by Glycerol-3-phosphate acyltransferase (Gpam)
3. LysoPA(i-21:0/0:0) + Anteisopentacosanoyl-CoA => Coenzyme A + PA(i-21:0/a-25:0); catalysed by 1-Acyl-sn-glycerol-3-phosphate acyltransferase
4. PA(i-21:0/a-25:0) + Water => DG(i-21:0/a-25:0/0:0) + Phosphate; catalysed by Phosphatidate phosphatase
5. DG(i-21:0/a-25:0/0:0) + Isododecanoyl-CoA => TG(i-21:0/a-25:0/i-12:0) + Coenzyme A; catalysed by Diacylglycerol O-acyltransferase

Proteins:
Glycerol-3-phosphate dehydrogenase [NAD(+)], cytoplasmic (Gpd1, P13707)

Metabolites:
Anteisopentacosanoyl-CoA; Coenzyme A; DG(i-21:0/a-25:0/0:0); Dihydroxyacetone phosphate; Glycerol 3-phosphate; Hydrogen Ion; Isododecanoyl-CoA; Isoheneicosanoyl-CoA; LysoPA(i-21:0/0:0); NAD; NADH; PA(i-21:0/a-25:0); Phosphate; TG(i-21:0/a-25:0/i-12:0); Water

References:
PMID 3027100, PMID 3755721, PMID 3015943, PMID 1721057, PMID 16682971, PMID 16141072, PMID 9299423, PMID 14656967, PMID 15367102, PMID 11792863, PMID 11138012, PMID 9789033